One subsystem of Path2Models BMID000000142010, a genome-scale metabolic model of Rhizobium etli (strain CIAT 652): 3 reactions and 1 gene.
The model assigns no subsystems; reactions are grouped by the KEGG pathway of their KEGG reaction, so a group may be only a fragment of its pathway. Arrows are two-way because the pipeline did not curate directions.

1. D-Arginine:2-oxoglutarate aminotransferase, EC 2.6.1.21
   D-argininium(1+) + a 2-oxocarboxylate <-> 5-guanidino-2-oxopentanoate + a D-amino acid  (intracellular)
   Genes: RHECIAT_CH0002065

2. D-Ornithine:2-oxoglutarate aminotransferase, EC 2.6.1.21
   D-ornithinium(1+) + a 2-oxocarboxylate <-> 5-amino-2-oxopentanoic acid zwitterion + a D-amino acid  (intracellular)
   Genes: RHECIAT_CH0002065

3. D-Ornithine:oxygen oxidoreductase (deaminating), EC 1.4.3.3
   NH4(+) + 5-amino-2-oxopentanoic acid zwitterion + hydrogen peroxide <-> D-ornithinium(1+) + H2O + dioxygen  (intracellular)
   Genes: RHECIAT_CH0002065

Subsystem: D-Arginine and D-ornithine metabolism